Threonine and Lysine Metabolism in an organism or community that the file does not name
Subsystem of SRR9220527.asm1 (Gibbons-Lab/2021_microbiome_course_data), a genome-scale metabolic model of an organism or community that the file does not name. It holds 14 reactions and 15 genes.
The model file names no subsystems; reactions are grouped by the subsystem or pathway that their identifiers have in BiGG, VMH, KEGG or MetaCyc, so a group may be only a fragment of its pathway.

- L-Aspartate + ATP ⇌ 4-Phospho-L-aspartate + ADP in the cytosol. Aspartate kinase (EC 2.7.2.4), encoded by k141_27_54 or k141_2_18.
- L-Aspartate 4-semialdehyde + NADP+ + Phosphate ⇌ 4-Phospho-L-aspartate + H+ + NADPH in the cytosol. Aspartate-semialdehyde dehydrogenase (EC 1.2.1.11), encoded by k141_2_17.
- L-Allo-threonine + NADP+ ⇌ L-2-Amino-3-oxobutanoate + H+ + NADPH in the cytosol. L-allo-threonine dehydrogenase (EC 1.1.1.381), no gene assigned.
- L-Homoserine + NADP+ ⇌ L-Aspartate 4-semialdehyde + H+ + NADPH in the cytosol. Homoserine dehydrogenase (NADPH) (EC 1.1.1.3), encoded by k141_27_54 or k141_2_18.
- L-Aspartate 4-semialdehyde + Pyruvate → 2,3-Dihydrodipicolinate + 2 H2O + H+ in the cytosol. Dihydrodipicolinate synthase, encoded by k141_2_14.
- 2,3-Dihydrodipicolinate + H+ + NADPH → NADP+ + 2,3,4,5-Tetrahydrodipicolinate in the cytosol. Dihydrodipicolinate reductase (NADPH) (EC 1.3.1.26), encoded by k141_2_15.
- H2O + Succinyl-CoA + 2,3,4,5-Tetrahydrodipicolinate → CoA + N-Succinyl-2-L-amino-6-oxoheptanedioate in the cytosol. Tetrahydrodipicolinate succinylase (EC 2.3.1.117), encoded by k141_2_16.
- 2-Oxoglutarate + N-Succinyl-LL-2,6-diaminoheptanedioate ⇌ L-Glutamate + N-Succinyl-2-L-amino-6-oxoheptanedioate in the cytosol. Succinyldiaminopimelate transaminase (EC 2.6.1.17), encoded by k141_0_51 or k141_2_20.
- ATP + L-Homoserine → ADP + H+ + O-Phospho-L-homoserine in the cytosol. Homoserine kinase (EC 2.7.1.39), encoded by k141_17_44.
- H2O + N-Succinyl-LL-2,6-diaminoheptanedioate → LL-2,6-Diaminoheptanedioate + Succinate in the cytosol. Succinyl-diaminopimelate desuccinylase (EC 3.5.1.18), encoded by k141_19_57 or k141_30_76 or k141_50_61.
- LL-2,6-Diaminoheptanedioate ⇌ Meso-2,6-Diaminoheptanedioate in the cytosol. Diaminopimelate epimerase (EC 5.1.1.7), encoded by k141_2_13.
- Meso-2,6-Diaminoheptanedioate + H+ → CO2 + L-Lysine in the cytosol. Diaminopimelate decarboxylase (EC 4.1.1.20), encoded by k141_2_12.
- L-Threonine → Acetaldehyde + Glycine in the cytosol. Threonine aldolase (EC 4.1.2.48, 4.1.2.5), encoded by k141_20_189.
- L-Allo-threonine → Acetaldehyde + Glycine in the cytosol. L-allo-Threonine Aldolase, encoded by k141_20_189.